Thiamine metabolism in Lacticaseibacillus rhamnosus
Subsystem of 47715.1833 (emmamglass/ProbioticsAndWomensHealth), a genome-scale metabolic model of Lacticaseibacillus rhamnosus. It holds 9 reactions and 10 genes.
The model file names no subsystems; reactions are grouped by the subsystem or pathway that their identifiers have in BiGG, VMH, KEGG or MetaCyc, so a group may be only a fragment of its pathway.
The model names genes by KEGG entries, such as lro:LOCK900_0624. These are probably homologs, not this organism's own genes.

1. Hydroxymethylpyrimidine Kinase (Phosphorylating) (rxn28046_c), EC 2.7.1.49
   Toxopyrimidine + ATP ⇌ ADP + H+ + 4-Amino-5-phosphomethyl-2-methylpyrimidine  (cytosol)
   Genes: lro:LOCK900_0624 or lro:LOCK900_0351

2. Hydroxymethylpyrimidine Phosphokinase (rxn28109_c), EC 2.7.4.7
   4-Amino-5-phosphomethyl-2-methylpyrimidine + ATP ⇌ 4-Amino-2-methyl-5-diphosphomethylpyrimidine + ADP  (cytosol)
   Genes: lro:LOCK900_0624 or lro:LOCK900_0351

3. Tmp-Ppase (rxn29006_c), EC 2.5.1.3
   4-Methyl-5--2-phosphoethyl-thiazole + H+ + 4-Amino-2-methyl-5-diphosphomethylpyrimidine ⇌ Thiamine phosphate + PPi  (cytosol)
   Genes: lro:LOCK900_0350

4. Rxnqt-4191.D (rxn33098_c), EC 3.1.3.-, 3.1.3.100, 3.1.3.2
   H2O + Thiamine phosphate → Phosphate + H+ + Thiamin  (cytosol)
   Genes: lst:LSS_06065 or lro:LOCK900_1609 or psuu:Psuf_007680

5. Thiamine Pyrophosphokinase (rxn32226_c), EC 2.7.6.2
   Thiamin + ATP ⇌ AMP + TPP + H+  (cytosol)
   Genes: lro:LOCK900_1607

6. Thiamin Diphosphate Phosphohydrolase (rxn31790_c), EC 3.6.1.15
   H2O + TPP ⇌ Phosphate + H+ + Thiamine phosphate  (cytosol)
   Genes: lst:LSS_06065 or lro:LOCK900_1609 or psuu:Psuf_007680

7. ATP:thiamine phosphotransferase (rxn01538_c), EC 2.7.1.89
   ADP + Thiamine phosphate → ATP + Thiamin  (cytosol)
   Genes: mint:C7M51_00924

8. Thiamin Hydrolase (rxn32104_c), EC 3.5.99.2
   4-Methyl-5--2-hydroxyethyl-thiazole + Toxopyrimidine → H2O + Thiamin  (cytosol)
   Genes: lro:LOCK900_0347

9. Hydroxyethylthiazole Kinase (rxn31983_c), EC 2.7.1.50
   ATP + 4-Methyl-5--2-hydroxyethyl-thiazole ⇌ ADP + H+ + 4-Methyl-5--2-phosphoethyl-thiazole  (cytosol)
   Genes: lro:LOCK900_0349

Genes: lro:LOCK900_0624, lro:LOCK900_0351, lro:LOCK900_1607, lro:LOCK900_0347, lro:LOCK900_0350, lro:LOCK900_0349, lst:LSS_06065, lro:LOCK900_1609, psuu:Psuf_007680, mint:C7M51_00924